One subsystem of Lactobacillus taiwanensis strain 609q (Tjmoutinho/Lactobacillus), a genome-scale metabolic model of Lactobacillus taiwanensis: 4 reactions and 3 genes.
The model file names no subsystems; reactions are grouped by the subsystem or pathway that their identifiers have in BiGG, VMH, KEGG or MetaCyc, so a group may be only a fragment of its pathway.

1. rxn04779, EC 3.5.4.-
   H2O + H+ + Cyromazine ⇌ NH3 + N-Cyclopropylammeline  (cytosol)
   Genes: 508451_._5_._peg_._1428

2. rxn04780, EC 3.5.4.-
   H2O + H+ + N-Cyclopropylammeline ⇌ NH3 + N-Cyclopropylammelide  (cytosol)
   Genes: 508451_._5_._peg_._1428

3. rxn04781, EC 3.5.4.-
   H2O + H+ + N-Cyclopropylammelide ⇌ Cyanuric acid + Cyclopropylamine  (cytosol)
   Genes: 508451_._5_._peg_._1428

4. biuret amidohydrolase, EC 3.5.1.84
   H2O + Biuret ⇌ NH3 + Allophanate  (cytosol)
   Genes: 508451_._5_._peg_._167 or 508451_._5_._peg_._737

Subsystem: Atrazine degradation